Retinol metabolism in Yersinia pestis KIM10+
Subsystem of Path2Models BMID000000141802, a genome-scale metabolic model of Yersinia pestis KIM10+. It holds 2 reactions and 1 gene.
The model assigns no subsystems; reactions are grouped by the KEGG pathway of their KEGG reaction, so a group may be only a fragment of its pathway. Arrows are two-way because the pipeline did not curate directions.

1. retinol:NAD+ oxidoreductase, EC 1.1.1.1, 1.1.1.105
   H(+) + NADH(2-) + retinal ⇌ all-trans-retinol + NAD(+)  (intracellular)
   Genes: y2667
   KEGG R02124

2. retinol: NADP+ oxidoreductase, EC 1.1.1.-, 1.1.1.105, 1.1.1.300
   H(+) + retinal + NADPH ⇌ all-trans-retinol + NADP(+)  (intracellular)
   Genes: y2667
   KEGG R08379